Phenylalanine metabolism in an organism or community that the file does not name
Subsystem of agita_genomic (mishakula-group/Dechloromonas_agitata_GSM), a genome-scale metabolic model of an organism or community that the file does not name. It holds 3 reactions and 4 genes.
The model file names no subsystems; reactions are grouped by the subsystem or pathway that their identifiers have in BiGG, VMH, KEGG or MetaCyc, so a group may be only a fragment of its pathway.

- 2-Oxoglutarate0 [agitata_c] + L-Phenylalanine0 [agitata_c] + 0.01 agitata_rxn00493_agitata_c0_agitata_c upper bound [fraction_reaction] <=> L-Glutamate0 [agitata_c] + Phenylpyruvate0 [agitata_c] + 0.01 agitata_rxn00493_agitata_c0_agitata_c lower bound [fraction_reaction]. L-Phenylalanine:2-oxoglutarate aminotransferase (EC 2.6.1.57), encoded by agitata_NZ_KI912532_1_2686672_2685488.
- H2O0 + NADP0 + alpha-Tolualdehyde0 => H+0 + NADPH0 + PACT0 in the agitata_c. Aldehyde:NADP+ oxidoreductase (EC 1.2.1.5), encoded by agitata_NZ_KI912532_1_1338042_1336594 or agitata_NZ_KI912532_1_1972421_1970919. Closed in the default model.
- 5-Carboxy-2-pentenoyl-CoA0 [agitata_c] + H2O0 [agitata_c] + 0.01 agitata_rxn04751_agitata_c0_agitata_c upper bound [fraction_reaction] <=> (3S)-3-Hydroxyadipyl-CoA0 [agitata_c] + H+0 [agitata_c] + 0.01 agitata_rxn04751_agitata_c0_agitata_c lower bound [fraction_reaction]. (3S)-3-hydroxyacyl-CoA hydro-lyase (EC 4.2.1.17), encoded by agitata_NZ_KI912532_1_2270378_2272243.